De Novo Triacylglycerol Biosynthesis TG(a-21:0/15:0/15:0) (SMP0106726, PW107767)

Organism: Rattus norvegicus
Category: Metabolic

Description:
A triglyceride (TG, triacylglycerol, TAG, or triacylglyceride) is an ester derived from glycerol and three fatty acids. Triglycerides are the main constituents of body fat in humans and other animals, as well as vegetable fat. They are also present in the blood to enable the bidirectional transference of adipose fat and blood glucose from the liver, and are a major component of human skin oils (Wikipedia). De novo biosynthesis of triglycerides is also known as the phosphatidic acid pathway, and it is mainly associated with the liver and adipose tissue. All membrane-localized enzymes are coloured dark green in the image. First, dihydroxyacetone phosphate (or glycerone phosphate) from glycolysis is used by the cytosolic enzyme glycerol-3-phosphate dehydrogenase [NAD(+)] to synthesize sn-glycerol 3-phosphate. Second, the mitochondrial outer membrane enzyme glycerol-3-phosphate acyltransferase esterifies an acyl-group to the sn-1 position of sn-glycerol 3-phosphate to form 1-acyl-sn-glycerol 3-phosphate (lysophosphatidic acid or LPA). The next three steps are localized to the endoplasmic reticulum membrane. The enzyme 1-acyl-sn-glycerol-3-phosphate acyltransferase converts LPA into phosphatidic acid (1,2-diacyl-sn-glycerol 3-phosphate) by esterifying an acyl-group to the sn-2 position of the glycerol backbone. Next, magnesium-dependent phosphatidate phosphatase catalyzes the conversion of phosphatidic acid into diacylglycerol. Last, the enzyme diacylglycerol O-acyltransferase synthesizes triacylglycerol from diacylglycerol and a fatty acyl-CoA.

Steps:
1. NADH + Dihydroxyacetone phosphate + Hydrogen Ion => NAD + Glycerol 3-phosphate; catalysed by Glycerol-3-phosphate dehydrogenase [NAD(+)], cytoplasmic (Gpd1l)
2. Anteisoheneicosanoyl-CoA + Glycerol 3-phosphate => Coenzyme A + LPA(a-21:0/0:0); catalysed by Glycerol-3-phosphate acyltransferase 2, mitochondrial (Gpat2)
3. Transport: LPA(a-21:0/0:0) [Mitochondrial Outer Membrane] => LPA(a-21:0/0:0) [Endoplasmic Reticulum Membrane]
4. Pentadecanoyl-CoA + LPA(a-21:0/0:0) => Coenzyme A + PA(a-21:0/15:0); catalysed by 1-acylglycerol-3-phosphate O-acyltransferase 1
5. Water + PA(a-21:0/15:0) => DG(a-21:0/15:0/0:0) + Phosphate; catalysed by Lipin 2
6. DG(a-21:0/15:0/0:0) + Pentadecanoyl-CoA => TG(a-21:0/15:0/15:0) + Coenzyme A; catalysed by Diacylglycerol O-acyltransferase (Dgat1)

Linked pathways:
Glycolysis via Dihydroxyacetone phosphate

Proteins:
Glycerol-3-phosphate dehydrogenase [NAD(+)] (Gpd1l, D3ZAP9); Glycerol-3-phosphate acyltransferase 2, mitochondrial (Gpat2, D3ZI76); 1-acylglycerol-3-phosphate O-acyltransferase 1; Lipin 2; Diacylglycerol O-acyltransferase 1 (Dgat1, Q9ERM3)

Metabolites:
Anteisoheneicosanoyl-CoA; Coenzyme A; DG(a-21:0/15:0/0:0); Dihydroxyacetone phosphate; Glycerol 3-phosphate; Hydrogen Ion; LPA(a-21:0/0:0); NAD; NADH; PA(a-21:0/15:0); Pentadecanoyl-CoA; Phosphate; TG(a-21:0/15:0/15:0); Water